One subsystem of Path2Models BMID000000142113, a genome-scale metabolic model of Campylobacter jejuni subsp. jejuni (strain IA3902): 3 reactions and 3 genes.
The model assigns no subsystems; reactions are grouped by the KEGG pathway of their KEGG reaction, so a group may be only a fragment of its pathway. Arrows are two-way because the pipeline did not curate directions.

- H(+) + diphosphate(3-) + AMP + (R)-pantothenate ⇌ beta-alanine zwitterion + ATP + (R)-pantoate in the intracellular. (R)-Pantoate:beta-alanine ligase (AMP-forming) (EC 6.3.2.1), encoded by CJSA_0271.
- H(+) + L-aspartate(1-) ⇌ CO(2) + beta-alanine zwitterion in the intracellular. L-aspartate 1-carboxy-lyase (beta-alanine-forming) (EC 4.1.1.11, 4.1.1.15), encoded by CJSA_0270.
- hydrogen peroxide + propane-1,3-diamine + 4-ammoniobutanal ⇌ spermidine(3+) + H2O + dioxygen in the intracellular. spermidine:(acceptor) oxidoreductase (EC 1.5.3.14, 1.5.99.6), encoded by CJSA_1098.

Subsystem: beta-Alanine metabolism